EMBL GEMs Fusobacterium russii ATCC 25533 593A: Cell Envelope Biosynthesis
Organism: Fusobacterium russii ATCC 25533 593A
106 reactions and 29 genes.
The model file names no subsystems; reactions are grouped by the subsystem or pathway that their identifiers have in BiGG, VMH, KEGG or MetaCyc, so a group may be only a fragment of its pathway.

reaction | equation | compartment | EC | gene rule | PMID
3-oxoacyl-[acyl-carrier-protein] reductase (n-C4:0) | Acetoacetyl-ACP + H+ + NADPH <=> (3R)-3-Hydroxyacyl-[acyl-carrier protein] + NADP+ | cytosol | 1.1.1.100 | WP_022819685.1 or WP_026338977.1 | -
3-hydroxyacyl-[acyl-carrier-protein] dehydratase (n-C4:0) | (3R)-3-Hydroxyacyl-[acyl-carrier protein] => But-2-enoyl-[acyl-carrier protein] + H2O | cytosol | 4.2.1.58 | WP_022819156.1 | -
Enoyl-[acyl-carrier-protein] reductase (NADH) (n-C4:0) | But-2-enoyl-[acyl-carrier protein] + H+ + NADH => Butyryl-ACP (n-C4:0ACP) + NAD+ | cytosol | 2.3.1.- | WP_022820203.1 | -
3-oxoacyl-[acyl-carrier-protein] synthase (n-C6:0) | Butyryl-ACP (n-C4:0ACP) + H+ + Malonyl-[acyl-carrier protein] => 3-Oxohexanoyl-[acyl-carrier protein] + Acyl carrier protein + CO2 | cytosol | 2.3.1.86 | WP_022820172.1 or WP_022820176.1 | -
3-oxoacyl-[acyl-carrier-protein] reductase (n-C6:0) | 3-Oxohexanoyl-[acyl-carrier protein] + H+ + NADPH <=> (R)-3-Hydroxyhexanoyl-[acyl-carrier protein] + NADP+ | cytosol | 2.3.1.86 | WP_022819685.1 or WP_026338977.1 | -
3-hydroxyacyl-[acyl-carrier-protein] dehydratase (n-C6:0) | (R)-3-Hydroxyhexanoyl-[acyl-carrier protein] => H2O + Trans-Hex-2-enoyl-[acyl-carrier protein] | cytosol | 4.2.1.59 | WP_022819156.1 | -
Enoyl-[acyl-carrier-protein] reductase (NADH) (n-C6:0) | H+ + NADH + Trans-Hex-2-enoyl-[acyl-carrier protein] => Hexanoyl-ACP (n-C6:0ACP) + NAD+ | cytosol | 2.3.1.- | WP_022820203.1 | -
3-oxoacyl-[acyl-carrier-protein] synthase (n-C8:0) | H+ + Hexanoyl-ACP (n-C6:0ACP) + Malonyl-[acyl-carrier protein] => 3-Oxooctanoyl-[acyl-carrier protein] + Acyl carrier protein + CO2 | cytosol | 2.3.1.86 | WP_022820172.1 or WP_022820176.1 | -
3-oxoacyl-[acyl-carrier-protein] reductase (n-C8:0) | 3-Oxooctanoyl-[acyl-carrier protein] + H+ + NADPH <=> (R)-3-Hydroxyoctanoyl-[acyl-carrier protein] + NADP+ | cytosol | 2.3.1.86 | WP_022819685.1 or WP_026338977.1 | -
3-hydroxyacyl-[acyl-carrier-protein] dehydratase (n-C8:0) | (R)-3-Hydroxyoctanoyl-[acyl-carrier protein] => H2O + Trans-Oct-2-enoyl-[acyl-carrier protein] | cytosol | 4.2.1.59 | WP_022819156.1 | -
Enoyl-[acyl-carrier-protein] reductase (NADH) (n-C8:0) | H+ + NADH + Trans-Oct-2-enoyl-[acyl-carrier protein] => NAD+ + Octanoyl-ACP (n-C8:0ACP) | cytosol | 2.3.1.- | WP_022820203.1 | -
3-oxoacyl-[acyl-carrier-protein] synthase (n-C10:0) | H+ + Malonyl-[acyl-carrier protein] + Octanoyl-ACP (n-C8:0ACP) => 3-Oxodecanoyl-[acyl-carrier protein] + Acyl carrier protein + CO2 | cytosol | 2.3.1.86 | WP_022820172.1 or WP_022820176.1 | -
3-oxoacyl-[acyl-carrier-protein] reductase (n-C10:0) | 3-Oxodecanoyl-[acyl-carrier protein] + H+ + NADPH <=> (R)-3-Hydroxydecanoyl-[acyl-carrier protein] + NADP+ | cytosol | 2.3.1.86 | WP_022819685.1 or WP_026338977.1 | -
3-hydroxyacyl-[acyl-carrier-protein] dehydratase (n-C10:0) | (R)-3-Hydroxydecanoyl-[acyl-carrier protein] => H2O + Trans-Dec-2-enoyl-[acyl-carrier protein] | cytosol | 4.2.1.59 | WP_022819156.1 | -
Enoyl-[acyl-carrier-protein] reductase (NADH) (n-C10:0) | H+ + NADH + Trans-Dec-2-enoyl-[acyl-carrier protein] => Decanoyl-ACP (n-C10:0ACP) + NAD+ | cytosol | 2.3.1.- | WP_022820203.1 | -
3-oxoacyl-[acyl-carrier-protein] synthase (n-C12:0) | Decanoyl-ACP (n-C10:0ACP) + H+ + Malonyl-[acyl-carrier protein] => 3-Oxododecanoyl-[acyl-carrier protein] + Acyl carrier protein + CO2 | cytosol | 2.3.1.86 | WP_022820172.1 or WP_022820176.1 | -
3-oxoacyl-[acyl-carrier-protein] reductase (n-C12:0) | 3-Oxododecanoyl-[acyl-carrier protein] + H+ + NADPH <=> (R)-3-Hydroxydodecanoyl-[acyl-carrier protein] + NADP+ | cytosol | 2.3.1.86 | WP_022819685.1 or WP_026338977.1 | -
3-hydroxyacyl-[acyl-carrier-protein] dehydratase (n-C12:0) | (R)-3-Hydroxydodecanoyl-[acyl-carrier protein] => H2O + Trans-Dodec-2-enoyl-[acyl-carrier protein] | cytosol | 4.2.1.59 | WP_022819156.1 | -
Enoyl-[acyl-carrier-protein] reductase (NADH) (n-C12:0) | H+ + NADH + Trans-Dodec-2-enoyl-[acyl-carrier protein] => Dodecanoyl-ACP (n-C12:0ACP) + NAD+ | cytosol | 2.3.1.- | WP_022820203.1 | -
3-oxoacyl-[acyl-carrier-protein] synthase (n-C14:0) | Dodecanoyl-ACP (n-C12:0ACP) + H+ + Malonyl-[acyl-carrier protein] => 3-Oxotetradecanoyl-[acyl-carrier protein] + Acyl carrier protein + CO2 | cytosol | 2.3.1.86 | WP_022820172.1 or WP_022820176.1 | -
3-oxoacyl-[acyl-carrier-protein] reductase (n-C14:0) | 3-Oxotetradecanoyl-[acyl-carrier protein] + H+ + NADPH <=> (R)-3-Hydroxytetradecanoyl-[acyl-carrier protein] + NADP+ | cytosol | 2.3.1.86 | WP_022819685.1 or WP_026338977.1 | -
3-hydroxyacyl-[acyl-carrier-protein] dehydratase (n-C14:0) | (R)-3-Hydroxytetradecanoyl-[acyl-carrier protein] => H2O + Trans-Tetradec-2-enoyl-[acyl-carrier protein] | cytosol | 4.2.1.59 | WP_022819156.1 | -
Enoyl-[acyl-carrier-protein] reductase (NADH) (n-C14:0) | H+ + NADH + Trans-Tetradec-2-enoyl-[acyl-carrier protein] => Myristoyl-ACP (n-C14:0ACP) + NAD+ | cytosol | 2.3.1.- | WP_022820203.1 | -
3-oxoacyl-[acyl-carrier-protein] synthase (n-C16:0) | H+ + Malonyl-[acyl-carrier protein] + Myristoyl-ACP (n-C14:0ACP) => 3-Oxohexadecanoyl-[acyl-carrier protein] + Acyl carrier protein + CO2 | cytosol | 2.3.1.86 | WP_022820172.1 or WP_022820176.1 | -
3-oxoacyl-[acyl-carrier-protein] reductase (n-C16:0) | 3-Oxohexadecanoyl-[acyl-carrier protein] + H+ + NADPH <=> R-3-hydroxypalmitoyl-[acyl-carrier protein] + NADP+ | cytosol | 2.3.1.86 | WP_022819685.1 or WP_026338977.1 | -
3-hydroxyacyl-[acyl-carrier-protein] dehydratase (n-C16:0) | R-3-hydroxypalmitoyl-[acyl-carrier protein] => H2O + Trans-Hexadec-2-enoyl-[acyl-carrier protein] | cytosol | 4.2.1.59 | WP_022819156.1 | -
Enoyl-[acyl-carrier-protein] reductase (NADH) (n-C16:0) | H+ + NADH + Trans-Hexadec-2-enoyl-[acyl-carrier protein] => NAD+ + Palmitoyl-ACP (n-C16:0ACP) | cytosol | 1.3.1.9 | WP_022820203.1 | -
3-oxoacyl-[acyl-carrier-protein] synthase (n-C18:0) | H+ + Malonyl-[acyl-carrier protein] + Palmitoyl-ACP (n-C16:0ACP) => 3-Oxooctadecanoyl-[acyl-carrier protein] + Acyl carrier protein + CO2 | cytosol | 2.3.1.41 | WP_022820172.1 or WP_022820176.1 | -
3-oxoacyl-[acyl-carrier-protein] reductase (n-C18:0) | 3-Oxooctadecanoyl-[acyl-carrier protein] + H+ + NADPH <=> (R)-3-Hydroxyoctadecanoyl-[acyl-carrier protein] + NADP+ | cytosol | 1.1.1.100 | WP_022819685.1 or WP_026338977.1 | -
3-hydroxyacyl-[acyl-carrier-protein] dehydratase (n-C18:0) | (R)-3-Hydroxyoctadecanoyl-[acyl-carrier protein] => H2O + Trans-octadec-2-enoyl-[acyl-carrier protein] | cytosol | 4.2.1.61 | WP_022819156.1 | -
Enoyl-[acyl-carrier-protein] reductase (NADH) (n-C18:0) | H+ + NADH + Trans-octadec-2-enoyl-[acyl-carrier protein] => NAD+ + Octadecanoyl-ACP (n-C18:0ACP) | cytosol | 1.3.1.9 | WP_022820203.1 | -
Acyl-[acyl-carrier-protein] synthetase (n-C14:0) | Acyl carrier protein + ATP + Tetradecanoate (n-C14:0) => AMP + Myristoyl-ACP (n-C14:0ACP) + Diphosphate | cytosol | 6.2.1.20 | WP_022820034.1 | -
Acyl-[acyl-carrier-protein] synthetase  (n-C14:1) | Acyl carrier protein + ATP + Tetradecenoate (n-C14:1) => AMP + Diphosphate + Cis-tetradec-7-enoyl-[acyl-carrier protein] (n-C14:1) | cytosol | 6.2.1.20 | WP_022820034.1 | -
3-oxoacyl-[acyl-carrier-protein] synthase (n-C16:1) | H+ + Malonyl-[acyl-carrier protein] + Cis-tetradec-7-enoyl-[acyl-carrier protein] (n-C14:1) => 3-oxo-cis-palm-9-eoyl-[acyl-carrier protein] + Acyl carrier protein + CO2 | cytosol | 2.3.1.41 | WP_022820172.1 or WP_022820176.1 | -
3-oxoacyl-[acyl-carrier-protein] reductase (n-C16:1) | 3-oxo-cis-palm-9-eoyl-[acyl-carrier protein] + H+ + NADPH => (R)-3-hydroxy-cis-palm-9-eoyl-[acyl-carrier protein] + NADP+ | cytosol | 1.1.1.100 | WP_022819685.1 or WP_026338977.1 | -
3-hydroxyacyl-[acyl-carrier-protein] dehydratase (n-C16:1) | (R)-3-hydroxy-cis-palm-9-eoyl-[acyl-carrier protein] => H2O + Trans-3-cis-9-palmitoleoyl-[acyl-carrier protein] | cytosol | 4.2.1.61 | WP_022819156.1 | -
Enoyl-[acyl-carrier-protein] reductase (NADH) (n-C16:1) | H+ + NADH + Trans-3-cis-9-palmitoleoyl-[acyl-carrier protein] => Cis-hexadec-9-enoyl-[acyl-carrier protein] (n-C16:1) + NAD+ | cytosol | 1.3.1.9 | WP_022820203.1 | -
3-oxoacyl-[acyl-carrier-protein] synthase (n-C18:1) | H+ + Cis-hexadec-9-enoyl-[acyl-carrier protein] (n-C16:1) + Malonyl-[acyl-carrier protein] => 3-oxo-cis-vacc-11-enoyl-[acyl-carrier protein] + Acyl carrier protein + CO2 | cytosol | 2.3.1.179 | WP_022820172.1 or WP_022820176.1 | -
3-oxoacyl-[acyl-carrier-protein] reductase (n-C18:1) | 3-oxo-cis-vacc-11-enoyl-[acyl-carrier protein] + H+ + NADPH => (R)-3-hydroxy-cis-vacc-11-enoyl-[acyl-carrier protein] + NADP+ | cytosol | 1.1.1.100 | WP_022819685.1 or WP_026338977.1 | -
3-hydroxyacyl-[acyl-carrier-protein] dehydratase (n-C18:1) | (R)-3-hydroxy-cis-vacc-11-enoyl-[acyl-carrier protein] => H2O + Trans-3-cis-11-vacceoyl-[acyl-carrier protein] | cytosol | 4.2.1.61 | WP_022819156.1 | -
Enoyl-[acyl-carrier-protein] reductase (NADH) (n-C18:1) | H+ + NADH + Trans-3-cis-11-vacceoyl-[acyl-carrier protein] => NAD+ + Cis-octadec-11-enoyl-[acyl-carrier protein] (n-C18:1) | cytosol | 1.3.1.9 | WP_022820203.1 | -
Acyl-[acyl-carrier-protein] synthetase  (n-C16:0) | Acyl carrier protein + ATP + Hexadecanoate (n-C16:0) => AMP + Palmitoyl-ACP (n-C16:0ACP) + Diphosphate | cytosol | 6.2.1.20 | WP_022820034.1 | -
Acyl-[acyl-carrier-protein] synthetase  (n-C16:1) | Acyl carrier protein + ATP + Hexadecenoate (n-C16:1) => AMP + Cis-hexadec-9-enoyl-[acyl-carrier protein] (n-C16:1) + Diphosphate | cytosol | - | WP_022820034.1 | -
Acyl-[acyl-carrier-protein] synthetase  (n-C18:1) | Acyl carrier protein + ATP + Octadecenoate (n-C18:1) => AMP + Cis-octadec-11-enoyl-[acyl-carrier protein] (n-C18:1) + Diphosphate | cytosol | - | WP_022820034.1 | -
Acyl-[acyl-carrier-protein] synthetase  (n-C18:0) | Acyl carrier protein + ATP + Octadecanoate (n-C18:0) => AMP + Octadecanoyl-ACP (n-C18:0ACP) + Diphosphate | cytosol | 6.2.1.20 | WP_022820034.1 | -
Acyl-[acyl-carrier-protein] synthetase  (n-C12:0) | Acyl carrier protein + ATP + Dodecanoate (n-C12:0) => AMP + Dodecanoyl-ACP (n-C12:0ACP) + Diphosphate | cytosol | 6.2.1. | WP_022820034.1 | -
Acyl-[acyl-carrier-protein] synthetase  (n-C10:0) | Acyl carrier protein + ATP + Decanoate (n-C10:0) => AMP + Decanoyl-ACP (n-C10:0ACP) + Diphosphate | cytosol | 6.2.1.20 | WP_022820034.1 | -
Acyl-[acyl-carrier-protein] synthetase  (n-C8:0) | Acyl carrier protein + ATP + Octanoate (n-C8:0) => AMP + Octanoyl-ACP (n-C8:0ACP) + Diphosphate | cytosol | 6.2.1. | WP_022820034.1 | -
Trans-2-decenoyl-ACP isomerase | Trans-Dec-2-enoyl-[acyl-carrier protein] <=> Cis-dec-3-enoyl-[acyl-carrier protein] (n-C10:1) | cytosol | - | WP_022819156.1 | -
3-oxoacyl-[acyl-carrier-protein] synthase (n-C12:1) | Cis-dec-3-enoyl-[acyl-carrier protein] (n-C10:1) + H+ + Malonyl-[acyl-carrier protein] => 3-oxo-cis-dodec-5-enoyl-[acyl-carrier protein] + Acyl carrier protein + CO2 | cytosol | 2.3.1.41 | WP_022820172.1 or WP_022820176.1 | -
3-oxoacyl-[acyl-carrier-protein] reductase (n-C12:1) | 3-oxo-cis-dodec-5-enoyl-[acyl-carrier protein] + H+ + NADPH => (R)-3-hydroxy-cis-dodec-5-enoyl-[acyl-carrier protein] + NADP+ | cytosol | 1.1.1.100 | WP_022819685.1 or WP_026338977.1 | -
3-hydroxyacyl-[acyl-carrier-protein] dehydratase (n-C12:1) | (R)-3-hydroxy-cis-dodec-5-enoyl-[acyl-carrier protein] => H2O + Trans-3-cis-5-dodecenoyl-[acyl-carrier protein] | cytosol | 4.2.1.61 | WP_022819156.1 | -
Enoyl-[acyl-carrier-protein] reductase (NADH) (n-C12:1) | H+ + NADH + Trans-3-cis-5-dodecenoyl-[acyl-carrier protein] => Cis-dodec-5-enoyl-[acyl-carrier protein] (n-C12:1) + NAD+ | cytosol | 1.3.1.9 | WP_022820203.1 | -
3-oxoacyl-[acyl-carrier-protein] synthase (n-C14:1) | Cis-dodec-5-enoyl-[acyl-carrier protein] (n-C12:1) + H+ + Malonyl-[acyl-carrier protein] => 3-oxo-cis-myristol-7-eoyl-[acyl-carrier protein] + Acyl carrier protein + CO2 | cytosol | 2.3.1.41 | WP_022820172.1 or WP_022820176.1 | -
3-oxoacyl-[acyl-carrier-protein] reductase (n-C14:1) | 3-oxo-cis-myristol-7-eoyl-[acyl-carrier protein] + H+ + NADPH => (R)-3-hydroxy-cis-myristol-7-eoyl-[acyl-carrier protein] + NADP+ | cytosol | 1.1.1.100 | WP_022819685.1 or WP_026338977.1 | -
3-hydroxyacyl-[acyl-carrier-protein] dehydratase (n-C14:1) | (R)-3-hydroxy-cis-myristol-7-eoyl-[acyl-carrier protein] => H2O + Trans-3-cis-7-myristoleoyl-[acyl-carrier protein] | cytosol | 4.2.1.61 | WP_022819156.1 | -
Enoyl-[acyl-carrier-protein] reductase (NADH) (n-C14:1) | H+ + NADH + Trans-3-cis-7-myristoleoyl-[acyl-carrier protein] => NAD+ + Cis-tetradec-7-enoyl-[acyl-carrier protein] (n-C14:1) | cytosol | 1.3.1.9 | WP_022820203.1 | -
D-alanine-D-alanine ligase (reversible) | 2 D-Alanine + ATP <=> ADP + D-Alanyl-D-alanine + H+ + Phosphate | cytosol | 6.3.2.4 | WP_022819611.1 | -
UDP-N-acetylmuramoyl-L-alanyl-D-glutamyl-meso-2,6-diaminopimeloyl-D-alanyl-D-alanine synthetase | D-Alanyl-D-alanine + ATP + UDP-N-acetylmuramoyl-L-alanyl-D-gamma-glutamyl-meso-2,6-diaminopimelate => ADP + H+ + Phosphate + UDP-N-acetylmuramoyl-L-alanyl-D-glutamyl-meso-2,6-diaminopimeloyl-D-alanyl-D-alanine | cytosol | 6.3.2.10 | WP_022819605.1 | -
Phospho-N-acetylmuramoyl-pentapeptide-transferase (meso-2,6-diaminopimelate) | Undecaprenyl phosphate + UDP-N-acetylmuramoyl-L-alanyl-D-glutamyl-meso-2,6-diaminopimeloyl-D-alanyl-D-alanine => Undecaprenyl-diphospho-N-acetylmuramoyl-L-alanyl-D-glutamyl-meso-2,6-diaminopimeloyl-D-alanyl-D-alanine + UMP | cytosol | 2.7.8.13 | WP_022819606.1 | -
UDP-N-acetylglucosamine-N-acetylmuramyl-(pentapeptide)pyrophosphoryl-undecaprenol N-acetylglucosamine transferase | UDP-N-acetyl-D-glucosamine + Undecaprenyl-diphospho-N-acetylmuramoyl-L-alanyl-D-glutamyl-meso-2,6-diaminopimeloyl-D-alanyl-D-alanine => H+ + Undecaprenyl-diphospho-N-acetylmuramoyl-(N-acetylglucosamine)-L-ala-D-glu-meso-2,6-diaminopimeloyl-D-ala-D-ala + UDP | cytosol | 2.4.1.227 | WP_022819608.1 | -
PBP substrate translocator | Undecaprenyl-diphospho-N-acetylmuramoyl-(N-acetylglucosamine)-L-ala-D-glu-meso-2,6-diaminopimeloyl-D-ala-D-ala [cytosol] <=> Undecaprenyl-diphospho-N-acetylmuramoyl-(N-acetylglucosamine)-L-ala-D-glu-meso-2,6-diaminopimeloyl-D-ala-D-ala [extracellular space] | several | - | - | -
Fatty-acid-CoA ligase (decanoate transport via vectoral Co-A coupling) | ATP [cytosol] + CoA [cytosol] + Decanoate (n-C10:0) [periplasm] + H+ [periplasm] => AMP [cytosol] + Decanoyl-CoA (n-C10:0CoA) [cytosol] + H+ [cytosol] + Diphosphate [cytosol] | several | - | WP_022820031.1 | -
Fatty-acid-CoA thioesterase (decanoate) | Decanoyl-CoA (n-C10:0CoA) + H2O => CoA + Decanoate (n-C10:0) + H+ | cytosol | 3.1.2.2 | - | -
Fatty-acid-CoA ligase (dodecanoate transport via vectoral Co-A coupling) | ATP [cytosol] + CoA [cytosol] + Dodecanoate (n-C12:0) [periplasm] + H+ [periplasm] => AMP [cytosol] + Dodecanoyl-CoA (n-C12:0CoA) [cytosol] + H+ [cytosol] + Diphosphate [cytosol] | several | - | WP_022820031.1 | -
Fatty-acid-CoA ligase (tetradecanoate transport via vectoral Co-A coupling) | ATP [cytosol] + CoA [cytosol] + H+ [periplasm] + Tetradecanoate (n-C14:0) [periplasm] => AMP [cytosol] + H+ [cytosol] + Diphosphate [cytosol] + Tetradecanoyl-CoA (n-C14:0CoA) [cytosol] | several | - | WP_022820031.1 | -
Fatty-acid-CoA thioesterase (tetradecanoate) | H2O + Tetradecanoyl-CoA (n-C14:0CoA) => CoA + H+ + Tetradecanoate (n-C14:0) | cytosol | 3.1.2.2 | - | -
Fatty-acid-CoA ligase (tetradecenoate transport via vectoral Co-A coupling) | ATP [cytosol] + CoA [cytosol] + H+ [periplasm] + Tetradecenoate (n-C14:1) [periplasm] => AMP [cytosol] + H+ [cytosol] + Diphosphate [cytosol] + Tetradecenoyl-CoA (n-C14:1CoA) [cytosol] | several | - | WP_022820031.1 | -
Fatty-acid-CoA thioesterase (tetradecenoate) | H2O + Tetradecenoyl-CoA (n-C14:1CoA) => CoA + H+ + Tetradecenoate (n-C14:1) | cytosol | - | - | -
Fatty-acid-CoA ligase (hexadecanoate transport via vectoral Co-A coupling) | ATP [cytosol] + CoA [cytosol] + H+ [periplasm] + Hexadecanoate (n-C16:0) [periplasm] => AMP [cytosol] + H+ [cytosol] + Palmitoyl-CoA (n-C16:0CoA) [cytosol] + Diphosphate [cytosol] | several | - | WP_022820031.1 | -
Fatty-acid-CoA thioesterase (hexadecanoate) | H2O + Palmitoyl-CoA (n-C16:0CoA) => CoA + H+ + Hexadecanoate (n-C16:0) | cytosol | 3.1.2.22 | - | -
Fatty-acid-CoA ligase (hexadecenoate transport via vectoral Co-A coupling) | ATP [cytosol] + CoA [cytosol] + H+ [periplasm] + Hexadecenoate (n-C16:1) [periplasm] => AMP [cytosol] + H+ [cytosol] + Hexadecenoyl-CoA (n-C16:1CoA) [cytosol] + Diphosphate [cytosol] | several | - | WP_022820031.1 | -
Fatty-acid-CoA thioesterase (hexadecenoate) | H2O + Hexadecenoyl-CoA (n-C16:1CoA) => CoA + H+ + Hexadecenoate (n-C16:1) | cytosol | - | - | -
Fatty-acid-CoA ligase (octadecanoate transport via vectoral Co-A coupling) | ATP [cytosol] + CoA [cytosol] + H+ [periplasm] + Octadecanoate (n-C18:0) [periplasm] => AMP [cytosol] + H+ [cytosol] + Diphosphate [cytosol] + Stearoyl-CoA (n-C18:0CoA) [cytosol] | several | - | WP_022820031.1 | -
Fatty-acid-CoA ligase (octadecenoate transport via vectoral Co-A coupling) | ATP [cytosol] + CoA [cytosol] + H+ [periplasm] + Octadecenoate (n-C18:1) [periplasm] => AMP [cytosol] + H+ [cytosol] + Octadecenoyl-CoA (n-C18:1CoA) [cytosol] + Diphosphate [cytosol] | several | - | WP_022820031.1 | -
Fatty-acid-CoA ligase (hexanoate transport via vectoral Co-A coupling) | ATP [cytosol] + CoA [cytosol] + H+ [periplasm] + Hexanoate (n-C6:0) [periplasm] => AMP [cytosol] + H+ [cytosol] + Hexanoyl-CoA (n-C6:0CoA) [cytosol] + Diphosphate [cytosol] | several | - | WP_022820031.1 | -
Fatty-acid-CoA thioesterase (hexanoate) | H2O + Hexanoyl-CoA (n-C6:0CoA) => CoA + H+ + Hexanoate (n-C6:0) | cytosol | - | - | -
Fatty-acid-CoA ligase (octanoate transport via vectoral Co-A coupling) | ATP [cytosol] + CoA [cytosol] + H+ [periplasm] + Octanoate (n-C8:0) [periplasm] => AMP [cytosol] + H+ [cytosol] + Octanoyl-CoA (n-C8:0CoA) [cytosol] + Diphosphate [cytosol] | several | - | WP_022820031.1 | -
Fatty-acid-CoA thioesterase (octanoate) | H2O + Octanoyl-CoA (n-C8:0CoA) => CoA + H+ + Octanoate (n-C8:0) | cytosol | - | - | -
Glucosamine-1-phosphate N-acetyltransferase | Acetyl-CoA + D-Glucosamine 1-phosphate => N-Acetyl-D-glucosamine 1-phosphate + CoA + H+ | cytosol | 2.3.1.157 | WP_022819033.1 or WP_022819210.1 | -
UDP-N-acetylglucosamine diphosphorylase | N-Acetyl-D-glucosamine 1-phosphate + H+ + UTP => Diphosphate + UDP-N-acetyl-D-glucosamine | cytosol | 2.7.7.23 | WP_022819033.1 or WP_022819210.1 | -
UDP-N-acetylglucosamine 1-carboxyvinyltransferase | Phosphoenolpyruvate + UDP-N-acetyl-D-glucosamine => Phosphate + UDP-N-acetyl-3-O-(1-carboxyvinyl)-D-glucosamine | cytosol | 2.5.1.7 | WP_022819598.1 | -
UDP-N-acetylenolpyruvoylglucosamine reductase | H+ + NADPH + UDP-N-acetyl-3-O-(1-carboxyvinyl)-D-glucosamine => NADP+ + UDP-N-acetylmuramate | cytosol | 1.3.1.98 | WP_022819610.1 | -
UDP-N-acetylmuramoyl-L-alanine synthetase | L-Alanine + ATP + UDP-N-acetylmuramate => ADP + H+ + Phosphate + UDP-N-acetylmuramoyl-L-alanine | cytosol | 6.3.2.8 | WP_022819609.1 | -
UDP-N-acetylmuramoyl-L-alanyl-D-glutamate synthetase | ATP + D-Glutamate + UDP-N-acetylmuramoyl-L-alanine => ADP + H+ + Phosphate + UDP-N-acetylmuramoyl-L-alanyl-D-glutamate | cytosol | 6.3.2.9 | WP_022819607.1 | -
UDP-N-acetylmuramoyl-L-alanyl-D-glutamyl-meso-2,6-diaminopimelate synthetase | Meso-2,6-Diaminoheptanedioate + ATP + UDP-N-acetylmuramoyl-L-alanyl-D-glutamate => ADP + H+ + Phosphate + UDP-N-acetylmuramoyl-L-alanyl-D-gamma-glutamyl-meso-2,6-diaminopimelate | cytosol | 6.3.2.13 | WP_022818852.1 | -
Alpha-D-glucose cytidylyltransferase | CTP + D-Glucose 1-phosphate + H+ <=> Diphosphate + CDP-glucose | cytosol | 2.7.7.33 | - | -
CDP glucose 4 6 dehydratase | CDP-glucose => H2O + CDP-4-dehydro-6-deoxy-D-glucose | cytosol | 4.2.1.45 | - | -
CDP 4 dehydro 6 deoxyglucose reductase | H+ + NADH + CDP-4-dehydro-6-deoxy-D-glucose => H2O + NAD+ + CDP-4-dehydro-3-6-dideoxy-D-glucose | cytosol | - | - | -
CDP abequose synthase | H+ + NADH + CDP-4-dehydro-3-6-dideoxy-D-glucose => NAD+ + CDP-abequose | cytosol | - | - | -
Glucose-1-phosphate thymidylyltransferase | DTTP + D-Glucose 1-phosphate + H+ => DTDPglucose + Diphosphate | cytosol | 2.7.7.24 | WP_022819975.1 | -
DTDPglucose 4,6-dehydratase | DTDPglucose => DTDP-4-dehydro-6-deoxy-D-glucose + H2O | cytosol | 4.2.1.46 | WP_022819977.1 | -
DTDP-4-dehydrorhamnose 3,5-epimerase | DTDP-4-dehydro-6-deoxy-D-glucose => DTDP-4-dehydro-6-deoxy-L-mannose | cytosol | 5.1.3.13 | WP_022819976.1 | -
DTDP-4-dehydrorhamnose reductase | DTDP-4-dehydro-6-deoxy-L-mannose + H+ + NADPH => DTDP-L-rhamnose + NADP+ | cytosol | 1.1.1.133 | WP_022819031.1 | -
UTP-glucose-1-phosphate uridylyltransferase (irreversible) | D-Glucose 1-phosphate + H+ + UTP => Diphosphate + UDPglucose | cytosol | 2.7.7.9 | WP_022819015.1 | -
Glutamine-fructose-6-phosphate transaminase | D-Fructose 6-phosphate + L-Glutamine => D-Glucosamine 6-phosphate + L-Glutamate | cytosol | 2.6.1.16 | WP_022819026.1 | -
Phosphoglucosamine mutase | D-Glucosamine 1-phosphate <=> D-Glucosamine 6-phosphate | cytosol | 5.4.2.10 | WP_022819438.1 | -
Glutamate racemase | D-Glutamate <=> L-Glutamate | cytosol | 5.1.1.3 | WP_022819486.1 | -
Murein D,D-carboxypeptidase (murein5px4p) (periplasm) | H2O + Two disacharide linked murein units, pentapeptide crosslinked tetrapeptide (A2pm->D-ala) (middle of chain) => D-Alanine + Two disacharide linked murein units, tetrapeptide corsslinked tetrapeptide (A2pm->D-ala) (middle of chain) | extracellular space | 3.4.16.4 | WP_022819262.1 | -
Murein D,D-carboxypeptidase (murein5px4px4p) (periplasm) | H2O + Three disacharide linked murein units (pentapeptide crosslinked tetrapeptide (A2pm->D-ala) tetrapeptide corsslinked tetrapeptide (A2pm->D-ala)) (middle of chain) => D-Alanine + Three disacharide linked murein units (tetrapeptide crosslinked tetrapeptide (A2pm->D-ala) & tetrapeptide corsslinked tetrapeptide (A2pm->D-ala)) (middle of chain) | extracellular space | 3.4.16.4 | WP_022819262.1 | -
Murein D,D-carboxypeptidase (murein5p5p) (periplasm) | H2O + Two linked disacharide pentapeptide murein units (uncrosslinked, middle of chain) => D-Alanine + Two linked disacharide pentapeptide and tetrapeptide murein units (uncrosslinked, middle of chain) | extracellular space | 3.4.16.4 | WP_022819262.1 | -
Murein D,D-carboxypeptidase (murein5p4p) (periplasm) | H2O + Two linked disacharide pentapeptide and tetrapeptide murein units (uncrosslinked, middle of chain) => D-Alanine + Two linked disacharide tetrapeptide murein units (uncrosslinked, middle of chain) | extracellular space | 3.4.16.4 | WP_022819262.1 | -
Murein D,D-carboxypeptidase (murein5p3p) (periplasm) | H2O + Two linked disacharide pentapeptide and tripeptide murein units (uncrosslinked, middle of chain) => D-Alanine + Two linked disacharide tetrapeptide and tripeptide murein units (uncrosslinked, middle of chain) | extracellular space | 3.4.16.4 | WP_022819262.1 | -
O-antigen Acetyl-Transferase | Acetyl-CoA + Undecaprenyl diphosphate galactose-rhamnose-mannose-abequose => CoA + Undecaprenyl diphosphate galactose-rhamnose-mannose-abequose-acetyl | cytosol | - | - | -
Undecaprenyl-diphosphatase | H2O + Undecaprenyl diphosphate => H+ + Phosphate + Undecaprenyl phosphate | cytosol | - | WP_022819881.1 | -
Undecaprenyl-diphosphatase (periplasm) | H2O + Undecaprenyl diphosphate => H+ + Phosphate + Undecaprenyl phosphate | extracellular space | - | WP_022819881.1 | -

Genes: WP_022819156.1, WP_022819685.1, WP_026338977.1, WP_022820172.1, WP_022820176.1, WP_022820034.1, WP_022819611.1, WP_022820203.1, WP_022820031.1, WP_022819033.1, WP_022819210.1, WP_022819975.1, WP_022819015.1, WP_022819026.1, WP_022819486.1, WP_022819262.1, WP_022819606.1, WP_022819438.1, WP_022819976.1, WP_022819031.1, WP_022819977.1, WP_022818852.1, WP_022819598.1, WP_022819608.1, WP_022819607.1, WP_022819609.1, WP_022819610.1, WP_022819881.1, WP_022819605.1